Reactions with no subsystem in Enterococcus faecalis UAA902
Subsystem of AGORA2 Enterococcus faecalis UAA902, a genome-scale metabolic model of Enterococcus faecalis UAA902, version 2.01. It holds 11 reactions and 10 genes.

1. ATP synthase (four protons for one ATP), EC 3.6.3.14
   ADP [cytosol] + 4 H+ [extracellular space] + phosphate [cytosol] => ATP [cytosol] + H2O [cytosol] + 3 H+ [cytosol]
   Genes: unknown gene and SCG_RS14260 and unknown gene and SCG_RS14245 and SCG_RS14240 and SCG_RS14255 and unknown genes and SCG_RS14250

2. cytochrome oxidase bd (ubiquinol-8: 2 protons), EC 1.10.3.14
   2 H+ [cytosol] + 0.5 O2 [cytosol] + Ubiquinol-8 [cytosol] => H2O [cytosol] + 2 H+ [extracellular space] + Ubiquinone-8 [cytosol]
   Genes: 1157371.3.1830.peg or 1157371.3.1831.peg

3. frdo, EC 1.18.1.2
   Reduced ferredoxin + NADP+ => Oxidized ferredoxin + H+ + NADPH  (cytosol)

4. hydrogenase (ubiquinone-8: 2 protons), EC 1.12.99.6
   Hydrogen [cytosol] + 2 H+ [cytosol] + Ubiquinone-8 [cytosol] => 2 H+ [extracellular space] + Ubiquinol-8 [cytosol]
   Genes: unknown gene and SCG_RS12620 and unknown genes

5. NADH dehydrogenase (ubiquinone-8 ), EC 1.6.5.3
   H+ + NADH + Ubiquinone-8 => NAD+ + Ubiquinol-8  (cytosol)
   Genes: SCG_RS05255 or SCG_RS12590

6. cytochrome oxidase bd (menaquinol-8: 2 protons), EC 1.10.3.12
   2 H+ [cytosol] + Menaquinol 8 [cytosol] + 0.5 O2 [cytosol] => H2O [cytosol] + 2 H+ [extracellular space] + Menaquinone 8 [cytosol]
   Genes: 1157371.3.1830.peg or 1157371.3.1831.peg

7. NADH dehydrogenase (menaquinone-8 & 0 protons), EC 1.6.5.3
   H+ + Menaquinone 8 + NADH => Menaquinol 8 + NAD+  (cytosol)
   Genes: SCG_RS05255 or SCG_RS12590

8. Trimethylamine N-oxide reductase (menaquinol 8), EC 1.6.6.9
   H+ + Menaquinol 8 + Trimethylamine N-oxide => H2O + Menaquinone 8 + trimethylamine  (cytosol)

9. bio1
   0.0079397 10-Formyltetrahydrofolate + 0.0079397 2-Demethylmenaquinone 8 + 0.0079397 5-Methyltetrahydrofolate + 0.0079397 acyl carrier protein + 0.0018061 Peptidoglycan polymer (n subunits) + 0.0079397 Adenosylcobalamin + 0.0018061 Anteisoheptadecanoyllipoteichoic acid (n=24), linked, unsubstituted + 0.0018061 Anteisoheptadecanoyllipoteichoic acid (n=24), linked, N-acetyl-D-glucosamine + 0.0018061 Anteisoheptadecanoyllipoteichoic acid (n=24), linked, D-alanine substituted + 0.0018061 Anteisoheptadecanoyllipoteichoic acid (n=24), linked, glucose substituted + 0.26756 L-alanine + 0.0079397 S-Adenosyl-L-methionine + 0.1934 L-arginine + 0.14833 L-asparagine + 0.14833 L-aspartate + 41.2914 ATP + 0.0079397 calcium(2+) + 0.0079397 Chloride + 0.0085871 cardiolipin (tetraoctadecanoyl, n-C18:0) + 0.0085871 cardiolipin (14-methyl-hexadecanoyl, anteiso-C17) + 0.0085871 cardiolipin (15-methyl-hexadecanoyl, iso-C17) + 0.0079397 CoA + 0.0079397 Co2+ + 0.026124 CTP + 0.0079397 Cu2+ + 0.056954 L-cysteine + 0.016771 dATP + 0.010106 dCTP + 0.010106 dGTP + DNA replication + 0.016771 dTTP + 0.0079397 FAD + 0.0079397 Fe2+ + 0.0079397 Fe3+ + 0.261 L-glutamine + 0.261 L-glutamate + 0.40933 Glycine + 0.0018061 glycerol teichoic acid (n=45), linked, unsubstituted + 0.0018061 glycerol teichoic acid (n=45), linked, D-ala substituted + 0.0018061 glycerol teichoic acid (n=45), linked, glucose substituted + 0.0079397 Reduced glutathione + 0.042403 GTP + 41.257 H+ + 0.081948 L-histidine + 0.0018061 Isoheptadecanoyllipoteichoic acid (n=24), linked, unsubstituted + 0.0018061 Isoheptadecanoyllipoteichoic acid (n=24), linked, N-acetyl-D-glucosamine + 0.0018061 Isoheptadecanoyllipoteichoic acid (n=24), linked, D-alanine substituted + 0.0018061 Isoheptadecanoyllipoteichoic acid (n=24), linked, glucose substituted + 0.27043 L-isoleucine + 0.0079397 potassium + 0.34746 L-leucine + 0.3237 L-lysine + 0.1135 L-methionine + 0.0079397 magnesium + 0.0079397 Mn2+ + 0.0079397 Menaquinone 8 + 0.0079397 NAD+ + 0.0079397 NADP+ + 0.0085871 phosphatidylethanolamine (dioctadecanoyl, n-C18:0) + 0.0085871 Phosphatidylethanolamine (14-methyl-hexadecanoyl, anteiso-C17) + 0.0085871 Phosphatidylethanolamine (15-methyl-hexadecanoyl, iso-C17) + 0.0085871 Phosphatidylglycerol (dioctadecanoyl, n-C18:0) + 0.0085871 Phosphatidylglycerol (14-methyl-hexadecanoyl, anteiso-C17) + 0.0085871 Phosphatidylglycerol (15-methyl-hexadecanoyl, iso-C17) + 0.17619 L-phenylalanine + 0.0079397 Protoheme + 0.16103 L-proline + Protein biosynthesis + 0.0079397 Putrescine + 0.0079397 Pyridoxal 5-phosphate + 0.0079397 Ubiquinone-8 + 0.0079397 Riboflavin + RNA transcription + 0.21675 L-serine + 0.0079397 Siroheme + 0.0079397 sulfate + 0.0079397 Spermidine + 0.0018061 Stearoyllipoteichoic acid (n=24), linked, unsubstituted + 0.0018061 Stearoyllipoteichoic acid (n=24), linked, N-acetyl-D-glucosamine + 0.0018061 Stearoyllipoteichoic acid (n=24), linked, D-alanine substituted + 0.0018061 Stearoyllipoteichoic acid (n=24), linked, glucose substituted + 0.0018061 minor teichoic acid (acetylgalactosamine glucose phosphate, n=30) + 0.0079397 5,6,7,8-Tetrahydrofolate + 0.0079397 Thiamine diphosphate + 0.18684 L-threonine + 0.054496 L-tryptophan + 0.11104 L-tyrosine + 0.0018061 Undecaprenyl diphosphate + 0.028225 UTP + 0.30772 L-valine + 0.0079397 Zinc => 0.0072242 Peptidoglycan polymer (n-1 subunits) + 41.257 ADP + 0.0079397 apoprotein + Produced biomass + 0.0079397 Cobinamide + 0.0079397 5,6-Dimethylbenzimidazole + 45.354 H2O + 41.2491 phosphate + 0.1849 Diphosphate  (cytosol)

10. NADH dehydrogenase (demethylmenaquinone-8 & 0 protons), EC 1.6.5.3
   2-Demethylmenaquinone 8 + H+ + NADH => 2-Demethylmenaquinol 8 + NAD+  (cytosol)
   Genes: SCG_RS12590 or SCG_RS05255

11. Trimethylamine N-oxide reductase (demethylmenaquinol 8), EC 1.6.6.9
   2-Demethylmenaquinol 8 + H+ + Trimethylamine N-oxide => 2-Demethylmenaquinone 8 + H2O + trimethylamine  (cytosol)

Genes: SCG_RS14260, SCG_RS14245, SCG_RS14240, SCG_RS14255, SCG_RS14250, 1157371.3.1830.peg, 1157371.3.1831.peg, SCG_RS12620, SCG_RS05255, SCG_RS12590